A KEGG organism pathway
Organism: Blattabacterium sp. (Blaberus giganteus) (Prokaryotes > Bacteria > Bacteroidota > Blattabacterium)
Projected from a reference pathway through KEGG orthologs, so not all of it need apply to this organism.

[Reactions]
* (Z)-But-2-ene-1,2,3-tricarboxylate <=> (2S,3R)-3-Hydroxybutane-1,2,3-tricarboxylate. (2S,3R)-3-Hydroxybutane-1,2,3-tricarboxylate <=> (Z)-But-2-ene-1,2,3-tricarboxylate + H2O (R04425, EC 4.2.1.99). Catalysed by aconitate hydratase A / 2-methylisocitrate dehydratase: acnA (BGIGA_608).
* Enzyme N6-(dihydrolipoyl)lysine => Enzyme N6-(lipoyl)lysine. Enzyme N6-(dihydrolipoyl)lysine + NAD+ <=> Enzyme N6-(lipoyl)lysine + NADH + H+ (R07618, EC 1.8.1.4). Catalysed by dihydrolipoyl dehydrogenase: lpdA (BGIGA_412), lpdA (BGIGA_479).
* Acetyl-CoA => Malonyl-CoA. ATP + Acetyl-CoA + HCO3- <=> ADP + Orthophosphate + Malonyl-CoA (R00742, EC 6.4.1.2). Catalysed by acetyl-CoA carboxylase, biotin carboxylase subunit: accC (BGIGA_121); acetyl-CoA carboxylase carboxyl transferase subunit alpha: accA (BGIGA_472); acetyl-CoA carboxylase carboxyl transferase subunit beta: accD (BGIGA_159); acetyl-CoA carboxylase biotin carboxyl carrier protein: accB (BGIGA_122).
* Succinate <=> Succinyl-CoA. ATP + Succinate + CoA <=> ADP + Orthophosphate + Succinyl-CoA (R00405, EC 6.2.1.5). Catalysed by succinyl-CoA synthetase alpha subunit: sucD (BGIGA_587); succinyl-CoA synthetase beta subunit: sucC (BGIGA_050).

This pathway is Propanoate metabolism - Blattabacterium sp. (Blaberus giganteus).
KEGG pathway bbg00640
Class: Metabolism > Carbohydrate metabolism
